# Glycerolipid metabolism - Bacillus cereus ATCC 14579
KEGG pathway bce00561
Organism: Bacillus cereus ATCC 14579 (Prokaryotes > Bacteria > Bacilli > Bacillus)
Derived from the reference map by orthology, which does not show that the pathway is active here.
Class: Metabolism > Lipid metabolism

[Acylglycerol degradation (module M00098, partly present)]
(1) Triacylglycerol => 1,2-Diacyl-sn-glycerol. Triacylglycerol + H2O <=> 1,2-Diacyl-sn-glycerol + Fatty acid (R02250, EC 3.1.1.3). Catalysed by triacylglycerol lipase: BC4862.
(2) 1,2-Diacyl-sn-glycerol => 1-Acylglycerol. 1,2-Diacyl-sn-glycerol + H2O <=> 1-Acylglycerol + Fatty acid (R02687, EC 3.1.1.3). Catalysed by triacylglycerol lipase: BC4862.
(3) 1-Acylglycerol => Glycerol. Reaction R01351. No gene is listed for this step.

[Further reactions]
  1-Acyl-sn-glycerol 3-phosphate => Phosphatidate. Phosphatidate + CoA <=> 1-Acyl-sn-glycerol 3-phosphate + Acyl-CoA (R02241, EC 2.3.1.51). Catalysed by 1-acyl-sn-glycerol-3-phosphate acyltransferase: BC0228, BC2195.
  Glycerol => sn-Glycerol 3-phosphate. ATP + Glycerol <=> ADP + sn-Glycerol 3-phosphate (R00847, EC 2.7.1.30). Catalysed by glycerol kinase: BC1035.
  Acyl phosphate + sn-Glycerol 3-phosphate => 1-Acyl-sn-glycerol 3-phosphate. Acyl phosphate + sn-Glycerol 3-phosphate <=> 1-Acyl-sn-glycerol 3-phosphate + Orthophosphate (R12241, EC 2.3.1.275). Catalysed by acyl phosphate:glycerol-3-phosphate acyltransferase: BC3604.
  1,2-Diacyl-sn-glycerol => Phosphatidate. ATP + 1,2-Diacyl-sn-glycerol <=> ADP + Phosphatidate (R02240, EC 2.7.1.107). Catalysed by diacylglycerol kinase (ATP): BC0353.
  1,2-Diacyl-sn-glycerol => 3-D-Glucosyl-1,2-diacylglycerol. UDP-glucose + 1,2-Diacyl-sn-glycerol <=> UDP + 3-D-Glucosyl-1,2-diacylglycerol (R02689, EC 2.4.1.315). Catalysed by processive 1,2-diacylglycerol beta-glucosyltransferase: BC0493.
  3-D-Glucosyl-1,2-diacylglycerol => Diglucosyldiacylglycerol. 3-D-Glucosyl-1,2-diacylglycerol + UDP-glucose <=> Diglucosyldiacylglycerol + UDP (R04377, EC 2.4.1.315). Catalysed by processive 1,2-diacylglycerol beta-glucosyltransferase: BC0493.
  Diglucosyldiacylglycerol => Glycerophosphoglycoglycerolipid. Phosphatidylglycerol + Diglucosyldiacylglycerol <=> 1,2-Diacyl-sn-glycerol + Glycerophosphoglycoglycerolipid (R05081, EC 2.7.8.20). Catalysed by lipoteichoic acid synthase: BC1417, BC2932, BC3765, BC5232.
  alpha-Kojibiosyldiacylglycerol => Glycerophosphoglycoglycerolipid. Phosphatidylglycerol + alpha-Kojibiosyldiacylglycerol <=> 1,2-Diacyl-sn-glycerol + Glycerophosphoglycoglycerolipid (R10849, EC 2.7.8.20). Catalysed by lipoteichoic acid synthase: BC1417, BC2932, BC3765, BC5232.
  D-Glyceraldehyde <=> D-Glycerate. D-Glyceraldehyde + NAD+ + H2O <=> D-Glycerate + NADH + H+ (R01752, EC 1.2.1.3). Catalysed by aldehyde dehydrogenase (NAD+): BC1285, BC2832, BC3555.
  D-Glycerate => 2-Phospho-D-glycerate. D-Glycerate + ATP <=> 2-Phospho-D-glycerate + ADP (R08572, EC 2.7.1.165). Catalysed by glycerate 2-kinase: BC0184.
  Acyl-[acyl-carrier protein] => Acyl phosphate. Acyl-[acyl-carrier protein] + Orthophosphate <=> Acyl phosphate + Acyl-carrier protein (R12240, EC 2.3.1.274). Catalysed by phosphate acyltransferase: BC3851.
